A KEGG organism pathway
Organism: Wolbachia endosymbiont of Drosophila innubila (Prokaryotes > Bacteria > Alphaproteobacteria > Wolbachia)
Derived from the reference map by orthology, which does not show that the pathway is active here.

Reactions:
Phenylpyruvate <=> L-Phenylalanine. L-Phenylalanine + 2-Oxoglutarate <=> Phenylpyruvate + L-Glutamate (R00694, EC 2.6.1.1). Catalysed by aspartate aminotransferase: J4T77_05235.
3-(4-Hydroxyphenyl)pyruvate <=> L-Tyrosine. L-Tyrosine + 2-Oxoglutarate <=> 3-(4-Hydroxyphenyl)pyruvate + L-Glutamate (R00734, EC 2.6.1.1). Catalysed by aspartate aminotransferase: J4T77_05235.

The pathway described above: Phenylalanine, tyrosine and tryptophan biosynthesis - Wolbachia endosymbiont of Drosophila innubila
KEGG pathway weh00400
Class: Metabolism > Amino acid metabolism
